Organism: Mus musculus
Category: Metabolic

## Steps
1. NADH + Dihydroxyacetone phosphate + Hydrogen Ion => NAD + Glycerol 3-phosphate; catalyst: Glycerol-3-phosphate dehydrogenase [NAD(+)], cytoplasmic (Gpd1)
2. Isotetracosanoyl-CoA + Glycerol 3-phosphate => Coenzyme A + LPA(i-24:0/0:0); catalyst: Glycerol-3-phosphate acyltransferase 1, mitochondrial (Gpam)
3. Transport: LPA(i-24:0/0:0) [Mitochondrial Outer Membrane] => LPA(i-24:0/0:0) [Endoplasmic Reticulum Membrane]
4. Stearoyl-CoA + LPA(i-24:0/0:0) => Coenzyme A + PA(i-24:0/18:0); catalyst: 1-acyl-sn-glycerol-3-phosphate acyltransferase beta (Agpat2)
5. Water + PA(i-24:0/18:0) => DG(i-24:0/18:0/0:0) + Phosphate; catalyst: Phosphatidate phosphatase LPIN1 (Lpin1)
6. Anteisoheptadecanoyl-CoA + DG(i-24:0/18:0/0:0) => Coenzyme A + TG(i-24:0/18:0/a-17:0); catalyst: Diacylglycerol O-acyltransferase 1 (Dgat1)

## Linked pathways
Glycolysis via Dihydroxyacetone phosphate

## Proteins
Diacylglycerol O-acyltransferase 1 (Dgat1, Q9Z2A7); Glycerol-3-phosphate acyltransferase 1, mitochondrial (Gpam, Q61586); Phosphatidate phosphatase LPIN1 (Lpin1, Q91ZP3); 1-acyl-sn-glycerol-3-phosphate acyltransferase beta (Agpat2, Q8K3K7); Glycerol-3-phosphate dehydrogenase [NAD(+)], cytoplasmic (Gpd1, P13707)

## Metabolites
Anteisoheptadecanoyl-CoA; Coenzyme A; DG(i-24:0/18:0/0:0); Dihydroxyacetone phosphate; Glycerol 3-phosphate; Hydrogen Ion; Isotetracosanoyl-CoA; LPA(i-24:0/0:0); NAD; NADH; PA(i-24:0/18:0); Phosphate; Stearoyl-CoA; TG(i-24:0/18:0/a-17:0); Water

## Summary
A triglyceride (TG, triacylglycerol, TAG, or triacylglyceride) is an ester derived from glycerol and three fatty acids. Triglycerides are the main constituents of body fat in humans and other animals, as well as vegetable fat. They are also present in the blood to enable the bidirectional transference of adipose fat and blood glucose from the liver, and are a major component of human skin oils (Wikipedia). De novo biosynthesis of triglycerides is also known as the phosphatidic acid pathway, and it is mainly associated with the liver and adipose tissue. All membrane-localized enzymes are coloured dark green in the image. First, dihydroxyacetone phosphate (or glycerone phosphate) from glycolysis is used by the cytosolic enzyme glycerol-3-phosphate dehydrogenase [NAD(+)] to synthesize sn-glycerol 3-phosphate. Second, the mitochondrial outer membrane enzyme glycerol-3-phosphate acyltransferase esterifies an acyl-group to the sn-1 position of sn-glycerol 3-phosphate to form 1-acyl-sn-glycerol 3-phosphate (lysophosphatidic acid or LPA). The next three steps are localized to the endoplasmic reticulum membrane. The enzyme 1-acyl-sn-glycerol-3-phosphate acyltransferase converts LPA into phosphatidic acid (1,2-diacyl-sn-glycerol 3-phosphate) by esterifying an acyl-group to the sn-2 position of the glycerol backbone. Next, magnesium-dependent phosphatidate phosphatase catalyzes the conversion of phosphatidic acid into diacylglycerol. Last, the enzyme diacylglycerol O-acyltransferase synthesizes triacylglycerol from diacylglycerol and a fatty acyl-CoA.

Pathway: De Novo Triacylglycerol Biosynthesis TG(i-24:0/18:0/a-17:0) (SMP0104462, PW105502)